One subsystem of E. coli iJR904 (bioasp/meneco-pp), a genome-scale metabolic model of an organism or community that the file does not name: 7 reactions.
The model file names no subsystems; reactions are grouped by the subsystem or pathway that their identifiers have in BiGG, VMH, KEGG or MetaCyc, so a group may be only a fragment of its pathway.

- Acetyl-CoA + Glyoxylate + H2O -> H+ + mal-L + CoA in the cytosol. Malate synthase (EC 2.3.3.9), no gene assigned.
- mal-L + NAD+ -> Pyruvate + CO2 + NADH in the cytosol. Malic enzyme (NAD) (EC 1.1.1.38, 1.1.1.39), no gene assigned.
- mal-L + NADP+ -> Pyruvate + CO2 + NADPH in the cytosol. Malic enzyme (NADP) (EC 1.1.1.40), no gene assigned.
- H2O + Diphosphate -> H+ + 2 Phosphate in the cytosol. Inorganic diphosphatase (EC 3.6.1.1), no gene assigned.
- H2O + Inorganic triphosphate -> H+ + Diphosphate + Phosphate in the cytosol. Inorganic triphosphatase (EC 3.6.1.25), no gene assigned.
- CO2 + H2O + Phosphoenolpyruvate -> H+ + Phosphate + Oxaloacetate in the cytosol. Phosphoenolpyruvate carboxylase (EC 4.1.1.31), no gene assigned.
- ATP C10H12N5O13P3 + Oxaloacetate -> CO2 + ADP C10H12N5O10P2 + Phosphoenolpyruvate in the cytosol. Phosphoenolpyruvate carboxykinase (EC 4.1.1.49), no gene assigned.

Subsystem: Anaplerotic Reactions